One subsystem of P2_D5 (Mvgnu/glyclact), a genome-scale metabolic model of an organism or community that the file does not name: 18 reactions and 22 genes.
The model file names no subsystems; reactions are grouped by the subsystem or pathway that their identifiers have in BiGG, VMH, KEGG or MetaCyc, so a group may be only a fragment of its pathway.

- 1,2-Dihydroxy-5-(methylthio)pent-1-en-3-one + O2 -> 4-Methylthio-2-oxobutanoate + Formate + H+ in the cytosol. Acireductone dioxygenase (EC 1.13.11.54), no gene assigned. Rhea 24504, 24505; KEGG R07364; MetaNetX MNXR95227.
- 4-Methylthio-2-oxobutanoate + L-Glutamate <-> 2-Oxoglutarate + H+ + L-Methionine in the cytosol. Methionine transaminase (EC 2.6.1.5, 2.6.1.57), encoded by NAIGPMMC_01550. Rhea 25796, 25797; KEGG R07396; MetaNetX MNXR95923.
- ATP + H2O + L-Methionine -> S-Adenosyl-L-methionine + Phosphate + Diphosphate in the cytosol. Methionine adenosyltransferase (EC 2.5.1.6), encoded by NAIGPMMC_02274. Rhea 21080, 21081; KEGG R00177; MetaNetX MNXR101407.
- S-Adenosyl-L-methionine + Cytosine <-> 5-Methylcytosine + S-Adenosyl-L-homocysteine + H+ in the cytosol. Cytosine 5 methyltransferase (EC 2.1.1.37), encoded by NAIGPMMC_01407. MetaNetX MNXR97062.
- S-Adenosyl-L-homocysteine + H2O -> Adenine + S-Ribosyl-L-homocysteine in the cytosol. S-adenosylhomocysteine nucleosidase (EC 3.2.2.9), encoded by NAIGPMMC_02833 or NAIGPMMC_02834. Rhea 17805, 17806; KEGG R00194; MetaNetX MNXR95625.
- S-Ribosyl-L-homocysteine -> 4,5-dihydroxy-2,3-pentanedione + L-Homocysteine in the cytosol. S-ribosylhomocysteine cleavage enzyme (EC 4.4.1.21), encoded by NAIGPMMC_04540. Rhea 17753, 17754; KEGG R01291; MetaNetX MNXR104026.
- 4,5-dihydroxy-2,3-pentanedione -> (2R,4S)-2-methyl-2,4-dihydroxydihydrofuran-3-one in the cytosol. 4,5-dihydroxy-2,3-pentanedione cyclization (spontaneous), spontaneous (no gene). Rhea 35155, 35156; MetaNetX MNXR97442.
- H2O + (2R,4S)-2-methyl-2,4-dihydroxydihydrofuran-3-one -> (2R,4S)-2-methyl-2,3,3,4-tetrahydroxytetrahydrofuran in the cytosol. (2R,4S)-2-methyl-2,3,3,4-tetrahydroxytetrahydrofuran synthesis (spontaneous), spontaneous (no gene). Rhea 35159, 35160; MetaNetX MNXR101756.
- S-Adenosyl-L-methionine + L-Homocysteine -> S-Adenosyl-L-homocysteine + H+ + L-Methionine in the cytosol. Homocysteine S-methyltransferase (EC 2.1.1.10), encoded by NAIGPMMC_02911 or NAIGPMMC_03995. Rhea 21820, 21821; KEGG R00650; MetaNetX MNXR100577.
- H2O + L-Methionine -> 2-Oxobutanoate + Methanethiol + Ammonium in the cytosol. Methionine g lyase (EC 4.4.1.11), encoded by NAIGPMMC_02859. Rhea 23800, 23801; KEGG R00654; MetaNetX MNXR101474.
- L-Homocysteine + S-Methyl-L-methionine -> H+ + 2 L-Methionine in the cytosol. Homocysteine Methyltransferase (EC 2.1.1.10), encoded by NAIGPMMC_03995. Rhea 26337, 26338; KEGG R11063; MetaNetX MNXR100578.
- 5-Methyltetrahydrofolate + L-Homocysteine -> H+ + L-Methionine + 5,6,7,8-Tetrahydrofolate in the cytosol. Methionine synthase (EC 2.1.1.13), encoded by NAIGPMMC_00434 or NAIGPMMC_01517 or NAIGPMMC_02773. Rhea 11172, 11173; KEGG R00946; MetaNetX MNXR101481.
- L-Homoserine + Succinyl-CoA -> CoA + O-Succinyl-L-homoserine in the cytosol. Homoserine O-succinyltransferase (EC 2.3.1.46), encoded by NAIGPMMC_01512. Rhea 22008, 22009; KEGG R01777; MetaNetX MNXR100741.
- L-Cysteine + O-Succinyl-L-homoserine -> L-Cystathionine + H+ + Succinate in the cytosol. O-succinylhomoserine lyase (L-cysteine) (EC 2.5.1.48), encoded by NAIGPMMC_03859. Rhea 20397, 20398; KEGG R03260; MetaNetX MNXR104380.
- L-Cystathionine + H2O -> 2-Oxobutanoate + L-Cysteine + Ammonium in the cytosol. Cystathionine g lyase (EC 4.4.1.1), encoded by NAIGPMMC_02859. Rhea 14005, 14006; KEGG R01001; MetaNetX MNXR97012.
- L-Cystathionine + H2O -> L-Homocysteine + Ammonium + Pyruvate in the cytosol. Cystathionine b-lyase (EC 4.4.1.8), encoded by NAIGPMMC_00701 or NAIGPMMC_02187. Rhea 13965, 13966; KEGG R01286; MetaNetX MNXR96469.
- L-Methionine Sulfoxide + Reduced thioredoxin -> H2O + L-Methionine + Oxidized thioredoxin in the cytosol. L-methionine-S-oxide reductase (EC 1.8.4.13, 1.8.4.14), encoded by NAIGPMMC_00732 or NAIGPMMC_02727 or NAIGPMMC_03104 or NAIGPMMC_03979 or (NAIGPMMC_00732 and NAIGPMMC_02727) or (NAIGPMMC_00732 and NAIGPMMC_03104) or (NAIGPMMC_00732 and NAIGPMMC_03979). KEGG R02025; MetaNetX MNXR101484.
- L-methionine-R-sulfoxide + Reduced thioredoxin -> H2O + L-Methionine + Oxidized thioredoxin in the cytosol. L-methionine-R-sulfoxide reductase (EC 1.8.4.14), encoded by NAIGPMMC_00732 or NAIGPMMC_02727 or NAIGPMMC_03104 or NAIGPMMC_03979 or (NAIGPMMC_00520 and NAIGPMMC_02727) or (NAIGPMMC_00520 and NAIGPMMC_03979) or (NAIGPMMC_00573 and NAIGPMMC_02727) or (NAIGPMMC_00573 and NAIGPMMC_03979) or (NAIGPMMC_00732 and NAIGPMMC_03104). KEGG R07608; MetaNetX MNXR138594.

Subsystem: Methionine Metabolism